Lactobacillus rhamnosus strain Lrh2 (Tjmoutinho/Lactobacillus): Glyoxylate and dicarboxylate metabolism
Organism: Lacticaseibacillus rhamnosus
8 reactions and 8 genes.
The model file names no subsystems; reactions are grouped by the subsystem or pathway that their identifiers have in BiGG, VMH, KEGG or MetaCyc, so a group may be only a fragment of its pathway.

reaction | equation | compartment | EC | gene rule | PMID
(R)-Glycerate:NAD+ oxidoreductase | NAD + Glycerate <-> NADH + H+ + Tartronate semialdehyde | cytosol | 1.1.1.60 | 47715_._163_._peg_._949 or 47715_._163_._peg_._949 | -
(R)-Glycerate:NADP+ oxidoreductase | NADP + Glycerate <-> NADPH + H+ + Tartronate semialdehyde | cytosol | 1.1.1.60 | 47715_._163_._peg_._949 or 47715_._163_._peg_._949 | -
glycine synthase | NAD + Glycine + Tetrahydrofolate <-> NADH + CO2 + NH3 + 5-10-Methylenetetrahydrofolate | cytosol | 1.4.4.2, 1.8.1.4, 2.1.2.10 | 47715_._163_._peg_._1442 | -
4-hydroxy-2-oxoglutarate glyoxylate-lyase (pyruvate-forming) | 4-Hydroxy-2-oxoglutarate <-> Pyruvate + Glyoxalate | cytosol | 4.1.3.16, 4.1.3.42 | ((47715_._163_._peg_._459 or 47715_._163_._peg_._467) and 47715_._163_._peg_._459) or 47715_._163_._peg_._459 | -
Glycolate:NADP+ oxidoreductase | NADP + Glycolate <-> NADPH + Glyoxalate + H+ | cytosol | 1.1.1.26, 1.1.1.79 | 47715_._163_._peg_._3092 and 47715_._163_._peg_._3092 | -
Glycolate:NAD+ oxidoreductase | NAD + Glycolate <-> NADH + Glyoxalate + H+ | cytosol | 1.1.1.26, 1.1.1.29, 1.1.99.14 | (47715_._163_._peg_._3092 and 47715_._163_._peg_._3092) or 47715_._163_._peg_._3092 | -
2-Phosphoglycolate phosphohydrolase | H2O + 2-Phosphoglycolate -> Phosphate + Glycolate | cytosol | 3.1.3.18 | 47715_._163_._peg_._2471 | -
hydroxypyruvate carboxy-lyase (glycolaldehyde-forming) | H+ + Hydroxypyruvate <-> CO2 + Glycolaldehyde | cytosol | 4.1.1.40 | 47715_._163_._peg_._2918 or 47715_._163_._peg_._2919 | -

Genes: 47715_._163_._peg_._949, 47715_._163_._peg_._3092, 47715_._163_._peg_._1442, 47715_._163_._peg_._459, 47715_._163_._peg_._467, 47715_._163_._peg_._2471, 47715_._163_._peg_._2918, 47715_._163_._peg_._2919